Fatty acid activation in Bacillus subtilis subsp. subtilis str. 168
Subsystem of iBsu1147 (felipeg210303/GEMcompare), a genome-scale metabolic model of Bacillus subtilis subsp. subtilis str. 168. It holds 3 reactions and 6 genes.
The model file names no subsystems; reactions are grouped by the subsystem or pathway that their identifiers have in BiGG, VMH, KEGG or MetaCyc, so a group may be only a fragment of its pathway.

1. Long-chain-fatty-acid--CoA ligase (EC 6.2.1.3);Acetoacetyl-CoA synthetase [leucine] (EC 6.2.1.16)|Long-chain-fatty-acid--CoA ligase (EC 6.2.1.3)(BSU18250)
   ATP + CoA + H+ + octadecenoate (n-C18:1) → AMP + Octadecenoyl-CoA (n-C18:1CoA) + Pyrophosphate  (cytosol)
   Genes: lcfB [BSU10270] or lcfA [BSU28560] or ldeI [BSU18250] or yhfT [BSU10360] or pksJ [BSU17180] or ydaB [BSU04170]

2. Long-chain-fatty-acid--CoA ligase (EC 6.2.1.3);Acetoacetyl-CoA synthetase [leucine] (EC 6.2.1.16)|Long-chain-fatty-acid--CoA ligase (EC 6.2.1.3)(BSU18250)
   ATP + CoA + H+ + Octadecanoic acid → AMP + Pyrophosphate + Stearoyl-CoA  (cytosol)
   Genes: lcfB [BSU10270] or lcfA [BSU28560] or ldeI [BSU18250] or yhfT [BSU10360] or pksJ [BSU17180] or ydaB [BSU04170]

3. Long-chain-fatty-acid--CoA ligase (EC 6.2.1.3);Acetoacetyl-CoA synthetase [leucine] (EC 6.2.1.16)|Long-chain-fatty-acid--CoA ligase (EC 6.2.1.3)(BSU18250)
   ATP + CoA + H+ + hexadecenoate (n-C16:1) → AMP + Hexadecenoyl-CoA (n-C16:1CoA) + Pyrophosphate  (cytosol)
   Genes: lcfB [BSU10270] or lcfA [BSU28560] or ldeI [BSU18250] or yhfT [BSU10360] or pksJ [BSU17180] or ydaB [BSU04170]

Genes: lcfB, lcfA, ldeI, yhfT, pksJ, ydaB